Transport, extracellular in Lactobacillus iners SPIN 1401G
Subsystem of AGORA2 Lactobacillus iners SPIN 1401G, a genome-scale metabolic model of Lactobacillus iners SPIN 1401G, version 2.01. It holds 118 reactions and 77 genes.
Reactions are grouped by the subsystem they have in other AGORA2 strains.

1. 4-Hydroxybenzoate transport via proton symport (4HBZt2)
   4-hydroxybenzoate [extracellular] + proton [extracellular] <=> 4-hydroxybenzoate [cytoplasm] + proton [cytoplasm]

2. 5-Fluorouracil transport via Faciliated Diffusion (5FURAt)
   5-Fluorouracil [extracellular] <=> 5-Fluorouracil [cytoplasm]

3. Acetaldehyde Reversible Transport (ACALDt)
   Acetaldehyde [extracellular] <=> Acetaldehyde [cytoplasm]

4. N-acetylgalactosamine reversible transport via proton symport (ACGALt2r)
   N-acetyl-D-galactosamine [extracellular] + proton [extracellular] <=> N-acetyl-D-galactosamine [cytoplasm] + proton [cytoplasm]

5. N-acetylglucosamine transport via proton symport irreversible (ACGAMt2)
   N-acetyl-D-glucosamine [extracellular] + proton [extracellular] => N-acetyl-D-glucosamine [cytoplasm] + proton [cytoplasm]

6. N-Acetyl-D-glucosamine transport via PEP:Pyr PTS (ACGApts), EC 2.7.1.69
   N-acetyl-D-glucosamine [extracellular] + Phosphoenolpyruvate [cytoplasm] => N-acetyl-D-glucosamine 6-phosphate(2-) [cytoplasm] + Pyruvate [cytoplasm]
   Genes: HMPREF9210_RS04385 and HMPREF9210_RS00360 and unknown gene and HMPREF9210_RS04385

7. N-acetylneuraminic acid uptake via ABC transporter (ACNAMabc)
   N-acetylneuraminate [extracellular] + ATP [cytoplasm] + Water [cytoplasm] => N-acetylneuraminate [cytoplasm] + ADP [cytoplasm] + proton [cytoplasm] + hydrogenphosphate [cytoplasm]

8. acetate transporter (ACtr)
   Acetate [extracellular] <=> Acetate [cytoplasm]

9. L-alanyl-L-aspartate transport via ABC system (ALAASPabc)
   L-alanyl-L-aspartate [extracellular] + ATP [cytoplasm] + Water [cytoplasm] => ADP [cytoplasm] + L-alanyl-L-aspartate [cytoplasm] + proton [cytoplasm] + hydrogenphosphate [cytoplasm]
   Genes: HMPREF9210_RS05650 or HMPREF9210_RS05640 or HMPREF9210_RS05655 or HMPREF9210_RS01655 or HMPREF9210_RS05635

10. L-alanyl-L-glutamine transport via ABC system (ALAGLNabc)
   L-alanyl-L-glutamine [extracellular] + ATP [cytoplasm] + Water [cytoplasm] => ADP [cytoplasm] + L-alanyl-L-glutamine [cytoplasm] + proton [cytoplasm] + hydrogenphosphate [cytoplasm]
   Genes: HMPREF9210_RS05650 or HMPREF9210_RS05640 or HMPREF9210_RS05655 or HMPREF9210_RS01655 or HMPREF9210_RS05635

11. L-alanyl-L-glutamate transport via ABC system (ALAGLUabc)
   L-alanyl-L-glutamate [extracellular] + ATP [cytoplasm] + Water [cytoplasm] => ADP [cytoplasm] + L-alanyl-L-glutamate [cytoplasm] + proton [cytoplasm] + hydrogenphosphate [cytoplasm]
   Genes: HMPREF9210_RS05650 or HMPREF9210_RS05640 or HMPREF9210_RS05655 or HMPREF9210_RS01655 or HMPREF9210_RS05635

12. L-alanylglycine transport via ABC system (ALAGLYabc)
   L-alanylglycine [extracellular] + ATP [cytoplasm] + Water [cytoplasm] => ADP [cytoplasm] + L-alanylglycine [cytoplasm] + proton [cytoplasm] + hydrogenphosphate [cytoplasm]
   Genes: HMPREF9210_RS05650 or HMPREF9210_RS05640 or HMPREF9210_RS05655 or HMPREF9210_RS05635 or HMPREF9210_RS01655

13. L-alanyl-L-histidine transport via ABC system (ALAHISabc)
   L-alanyl-L-histidine [extracellular] + ATP [cytoplasm] + Water [cytoplasm] => ADP [cytoplasm] + L-alanyl-L-histidine [cytoplasm] + proton [cytoplasm] + hydrogenphosphate [cytoplasm]
   Genes: HMPREF9210_RS05650 or HMPREF9210_RS05640 or HMPREF9210_RS05655 or HMPREF9210_RS01655 or HMPREF9210_RS05635

14. L-alanyl-L-leucine transport via ABC system (ALALEUabc)
   L-alanyl-L-leucine [extracellular] + ATP [cytoplasm] + Water [cytoplasm] => ADP [cytoplasm] + L-alanyl-L-leucine [cytoplasm] + proton [cytoplasm] + hydrogenphosphate [cytoplasm]
   Genes: HMPREF9210_RS05650 or HMPREF9210_RS05640 or HMPREF9210_RS05655 or HMPREF9210_RS01655 or HMPREF9210_RS05635

15. Transport of Alanine via Pat4 (ALAPAT4te)
   L-alanine [extracellular] <=> L-alanine [cytoplasm]
   Genes: 879295.3.291.peg

16. L-alanyl-L-threonine transport via ABC system (ALATHRabc)
   L-alanyl-L-threonine [extracellular] + ATP [cytoplasm] + Water [cytoplasm] => ADP [cytoplasm] + L-alanyl-L-threonine [cytoplasm] + proton [cytoplasm] + hydrogenphosphate [cytoplasm]
   Genes: HMPREF9210_RS05650 or HMPREF9210_RS05640 or HMPREF9210_RS05655 or HMPREF9210_RS01655 or HMPREF9210_RS05635

17. Allatoin transport in via proton symport (ALLTNt2r)
   Allantoin [extracellular] + proton [extracellular] <=> Allantoin [cytoplasm] + proton [cytoplasm]
   Genes: HMPREF9210_RS01630

18. arbutin transport via PEP:Pyr PTS (ARBTpts)
   Arbutin [extracellular] + Phosphoenolpyruvate [cytoplasm] => Arbutin 6-phosphate [cytoplasm] + Pyruvate [cytoplasm]
   Genes: unknown genes and HMPREF9210_RS00360

19. L-arabinose transport via ABC system (ARBabc), EC 3.6.3.17
   L-arabinose [extracellular] + ATP [cytoplasm] + Water [cytoplasm] => ADP [cytoplasm] + L-arabinose [cytoplasm] + proton [cytoplasm] + hydrogenphosphate [cytoplasm]
   Genes: HMPREF9210_RS04075

20. L-arginine transport via ABC system (ARGabc), EC 3.6.3.21
   L-arginine [extracellular] + ATP [cytoplasm] + Water [cytoplasm] => ADP [cytoplasm] + L-arginine [cytoplasm] + proton [cytoplasm] + hydrogenphosphate [cytoplasm]
   Genes: 879295.3.1025_30.peg

21. Calcium transport via proton antiport, irreversible (CAt4i)
   calcium(2+) [extracellular] + proton [cytoplasm] => calcium(2+) [cytoplasm] + proton [extracellular]

22. cadmium transport out via antiport, reversible (CD2t6r)
   Cadmium [cytoplasm] + proton [extracellular] + potassium [extracellular] <=> Cadmium [extracellular] + proton [cytoplasm] + potassium [cytoplasm]
   Genes: HMPREF9210_RS03625

23. potassium transport via uniport reversible (facilitated diffusion) (Kt1r)
   potassium [extracellular] <=> potassium [cytoplasm]

24. Zinc transport out via antiport (ZN2t4)
   proton [extracellular] + potassium [extracellular] + Zinc [cytoplasm] <=> proton [cytoplasm] + potassium [cytoplasm] + Zinc [extracellular]
   Genes: HMPREF9210_RS03625

25. zinc transport via ABC system (ZNabc), EC 3.6.3.5
   ATP [cytoplasm] + Water [cytoplasm] + Zinc [extracellular] => ADP [cytoplasm] + proton [cytoplasm] + hydrogenphosphate [cytoplasm] + Zinc [cytoplasm]
   Genes: HMPREF9210_RS01605 and (HMPREF9210_RS02915 or HMPREF9210_RS03255) and (HMPREF9210_RS03250 or HMPREF9210_RS02910)

26. L-cysteinylglycine transport via ABC system (CGLYabc)
   ATP [cytoplasm] + L-cysteinylglycine [extracellular] + Water [cytoplasm] => ADP [cytoplasm] + L-cysteinylglycine [cytoplasm] + proton [cytoplasm] + hydrogenphosphate [cytoplasm]
   Genes: HMPREF9210_RS05650 or HMPREF9210_RS05640 or HMPREF9210_RS05655 or HMPREF9210_RS01655 or HMPREF9210_RS05635

27. CO2 Transporter via Diffusion (CO2t)
   Carbon dioxide [extracellular] <=> Carbon dioxide [cytoplasm]

28. cobalt transport in/out via permease (no H+) (COBALTt5)
   Co2+ [cytoplasm] <=> Co2+ [extracellular]

29. cytosine transport in via proton symport (CSNt2)
   cytosine [extracellular] + proton [extracellular] => cytosine [cytoplasm] + proton [cytoplasm]
   Genes: (WP_006731145.1 and unknown gene) or HMPREF9210_RS01630

30. D-Alanine Transport via Proton Symport (DALAt2r)
   D-alanine [extracellular] + proton [extracellular] <=> D-alanine [cytoplasm] + proton [cytoplasm]
   Genes: HMPREF9210_RS01465 or (unknown gene and HMPREF9210_RS01465)

31. M-diaminopimelic acid ABC transport (DAPabc)
   meso-2,6-Diaminoheptanedioate [extracellular] + ATP [cytoplasm] + Water [cytoplasm] => meso-2,6-Diaminoheptanedioate [cytoplasm] + ADP [cytoplasm] + proton [cytoplasm] + hydrogenphosphate [cytoplasm]

32. d_Serine transport via proton symport (DSERt2r)
   proton [extracellular] + D-serine [extracellular] <=> proton [cytoplasm] + D-serine [cytoplasm]
   Genes: HMPREF9210_RS01465

33. ethanol reversible transport via proton symport (ETOHt2r)
   Ethanol [extracellular] + proton [extracellular] <=> Ethanol [cytoplasm] + proton [cytoplasm]

34. 5-fluorocytosine transport via Faciliated Diffusion (FCSNt)
   5-Fluorocytosine [extracellular] <=> 5-Fluorocytosine [cytoplasm]

35. iron (III) transport via ABC system (FE3abc), EC 3.6.3.30
   ATP [cytoplasm] + Fe3+ [extracellular] + Water [cytoplasm] => ADP [cytoplasm] + Fe3+ [cytoplasm] + proton [cytoplasm] + hydrogenphosphate [cytoplasm]

36. Folate Transport by ABCa11 (FOLABCCte)
   ATP [cytoplasm] + Folate [cytoplasm] + Water [cytoplasm] => ADP [cytoplasm] + Folate [extracellular] + proton [cytoplasm] + hydrogenphosphate [cytoplasm]
   Genes: 879295.3.577_25.peg or 879295.3.740_26.peg or 879295.3.741_27.peg

37. D-fructose transport via PEP:Pyr PTS (FRUpts)
   D-Fructose [extracellular] + Phosphoenolpyruvate [cytoplasm] => D-Fructose 1-phosphate [cytoplasm] + Pyruvate [cytoplasm]
   Genes: HMPREF9210_RS02065 and unknown gene and HMPREF9210_RS00360 and HMPREF9210_RS02065 and HMPREF9210_RS02065

38. Galactitol transport via PEP:Pyr PTS (GALTpts)
   galactitol [extracellular] + Phosphoenolpyruvate [cytoplasm] => Galactitol 1-phosphate [cytoplasm] + Pyruvate [cytoplasm]
   Genes: unknown gene and HMPREF9210_RS00560 and HMPREF9210_RS00550 and unknown gene and HMPREF9210_RS00360

39. D-galactose transport via ABC system (GALabc), EC 3.6.3.17
   ATP [cytoplasm] + D-Galactose [extracellular] + Water [cytoplasm] => ADP [cytoplasm] + D-Galactose [cytoplasm] + proton [cytoplasm] + hydrogenphosphate [cytoplasm]

40. D-glucosamine transport via PEP:Pyr PTS (GAMpts)
   D-Glucosamine [extracellular] + Phosphoenolpyruvate [cytoplasm] => D-Glucosamine 6-phosphate [cytoplasm] + Pyruvate [cytoplasm]
   Genes: HMPREF9210_RS00360 and unknown gene

41. D-glucose transport via ABC system (GLCabc), EC 3.6.3.17
   ATP [cytoplasm] + D-glucose [extracellular] + Water [cytoplasm] => ADP [cytoplasm] + D-glucose [cytoplasm] + proton [cytoplasm] + hydrogenphosphate [cytoplasm]
   Genes: HMPREF9210_RS04075

42. D-glucose transport via PEP:Pyr PTS (GLCpts)
   D-glucose [extracellular] + Phosphoenolpyruvate [cytoplasm] => D-Glucose 6-phosphate [cytoplasm] + Pyruvate [cytoplasm]
   Genes: unknown genes and HMPREF9210_RS00360 and unknown gene

43. L-glutamine transport via ABC system (GLNabc), EC 3.6.3.21
   ATP [cytoplasm] + L-glutamine [extracellular] + Water [cytoplasm] => ADP [cytoplasm] + L-glutamine [cytoplasm] + proton [cytoplasm] + hydrogenphosphate [cytoplasm]
   Genes: HMPREF9210_RS02255 and unknown genes

44. Glycyl-L-asparagine transport via ABC system (GLYASNabc)
   ATP [cytoplasm] + Glycyl-L-asparagine [extracellular] + Water [cytoplasm] => ADP [cytoplasm] + Glycyl-L-asparagine [cytoplasm] + proton [cytoplasm] + hydrogenphosphate [cytoplasm]
   Genes: HMPREF9210_RS05650 or HMPREF9210_RS05640 or HMPREF9210_RS05655 or HMPREF9210_RS01655 or HMPREF9210_RS05635

45. Glycyl-L-aspartate transport via ABC system (GLYASPabc)
   ATP [cytoplasm] + Glycyl-L-aspartate [extracellular] + Water [cytoplasm] => ADP [cytoplasm] + Glycyl-L-aspartate [cytoplasm] + proton [cytoplasm] + hydrogenphosphate [cytoplasm]
   Genes: HMPREF9210_RS05650 or HMPREF9210_RS05640 or HMPREF9210_RS05655 or HMPREF9210_RS01655 or HMPREF9210_RS05635

46. Glycine betaine transport via ABC system (GLYBabc)
   ATP [cytoplasm] + glycine betaine [extracellular] + Water [cytoplasm] => ADP [cytoplasm] + glycine betaine [cytoplasm] + proton [cytoplasm] + hydrogenphosphate [cytoplasm]
   Genes: HMPREF9210_RS01880

47. sn-Glycerol 3-phosphate transport via ABC system (GLYC3Pabc), EC 3.6.3.20
   ATP [cytoplasm] + Glycerol 3-phosphate [extracellular] + Water [cytoplasm] => ADP [cytoplasm] + Glycerol 3-phosphate [cytoplasm] + proton [cytoplasm] + hydrogenphosphate [cytoplasm]
   Genes: HMPREF9210_RS05535 or HMPREF9210_RS01505 or HMPREF9210_RS01495

48. Gly-Cys ABC transporter (GLYCYSabc)
   ATP [cytoplasm] + Gly-Cys [extracellular] + Water [cytoplasm] => ADP [cytoplasm] + Gly-Cys [cytoplasm] + proton [cytoplasm] + hydrogenphosphate [cytoplasm]
   Genes: HMPREF9210_RS05650 or HMPREF9210_RS05640 or HMPREF9210_RS05655 or HMPREF9210_RS05635 or HMPREF9210_RS01655

49. Glycerol Transport via Channel (GLYCt)
   Glycerol [cytoplasm] <=> Glycerol [extracellular]
   Genes: HMPREF9210_RS04240 or HMPREF9210_RS04555

50. Glycyl-L-glutamine transport via ABC system (GLYGLNabc)
   ATP [cytoplasm] + Glycyl-L-glutamine [extracellular] + Water [cytoplasm] => ADP [cytoplasm] + Glycyl-L-glutamine [cytoplasm] + proton [cytoplasm] + hydrogenphosphate [cytoplasm]
   Genes: HMPREF9210_RS05650 or HMPREF9210_RS05640 or HMPREF9210_RS05655 or HMPREF9210_RS01655 or HMPREF9210_RS05635

51. Glycyl-L-glutamate transport via ABC system (GLYGLUabc)
   ATP [cytoplasm] + Glycyl-L-glutamate [extracellular] + Water [cytoplasm] => ADP [cytoplasm] + Glycyl-L-glutamate [cytoplasm] + proton [cytoplasm] + hydrogenphosphate [cytoplasm]
   Genes: HMPREF9210_RS05650 or HMPREF9210_RS05640 or HMPREF9210_RS05655 or HMPREF9210_RS05635 or HMPREF9210_RS01655

52. Transport of Glycylleucine by the Apical Pept1 Amino Acid Transporters (GLYLEUPEPT1tc)
   Glycylleucine [extracellular] + proton [extracellular] => Glycylleucine [cytoplasm] + proton [cytoplasm]
   Genes: HMPREF9210_RS05650 or HMPREF9210_RS05640 or HMPREF9210_RS05655 or HMPREF9210_RS05635 or HMPREF9210_RS01655

53. Glycyl-L-methionine transport via ABC system (GLYMETabc)
   ATP [cytoplasm] + Glycyl-L-methionine [extracellular] + Water [cytoplasm] => ADP [cytoplasm] + Glycyl-L-methionine [cytoplasm] + proton [cytoplasm] + hydrogenphosphate [cytoplasm]
   Genes: HMPREF9210_RS05650 or HMPREF9210_RS05640 or HMPREF9210_RS05655 or HMPREF9210_RS05635 or HMPREF9210_RS01655

54. Glycyl-L-phenylalanine transport via ABC system (GLYPHEabc)
   ATP [cytoplasm] + Glycylphenylalanine [extracellular] + Water [cytoplasm] => ADP [cytoplasm] + Glycylphenylalanine [cytoplasm] + proton [cytoplasm] + hydrogenphosphate [cytoplasm]
   Genes: HMPREF9210_RS05650 or HMPREF9210_RS05640 or HMPREF9210_RS05655 or HMPREF9210_RS05635 or HMPREF9210_RS01655

55. Glycyl-L-proline transport via ABC system (GLYPROabc)
   ATP [cytoplasm] + Glycylproline [extracellular] + Water [cytoplasm] => ADP [cytoplasm] + Glycylproline [cytoplasm] + proton [cytoplasm] + hydrogenphosphate [cytoplasm]
   Genes: HMPREF9210_RS05650 or HMPREF9210_RS05640 or HMPREF9210_RS05655 or HMPREF9210_RS01655 or HMPREF9210_RS05635

56. Glycyl-L-tyrosine transport via ABC system (GLYTYRabc)
   ATP [cytoplasm] + Glycyl-L-tyrosine [extracellular] + Water [cytoplasm] => ADP [cytoplasm] + Glycyl-L-tyrosine [cytoplasm] + proton [cytoplasm] + hydrogenphosphate [cytoplasm]
   Genes: HMPREF9210_RS05650 or HMPREF9210_RS05640 or HMPREF9210_RS05655 or HMPREF9210_RS01655 or HMPREF9210_RS05635

57. Glycine Reversible Transport via Proton Symport (GLYt2r)
   Glycine [extracellular] + proton [extracellular] <=> Glycine [cytoplasm] + proton [cytoplasm]
   Genes: 879295.3.291_7.peg

58. H2O Transport via Diffusion (H2Ot)
   Water [extracellular] <=> Water [cytoplasm]

59. Heme transport via ABC system (HEMEti), EC 3.6.3.41
   ATP [cytoplasm] + Water [cytoplasm] + Protoheme [extracellular] => ADP [cytoplasm] + proton [cytoplasm] + Protoheme [cytoplasm] + hydrogenphosphate [cytoplasm]

60. Transport of L-Histidine by Y+ Transporter (HISCAT1)
   L-histidine [cytoplasm] <=> L-histidine [extracellular]
   Genes: 879295.3.798_16.peg

61. Hydroxymethylpyrimidine transport via ABC (HMPyrABC)
   4-Amino-5-hydroxymethyl-2-methylpyrimidine [extracellular] + ATP [cytoplasm] + Water [cytoplasm] => 4-Amino-5-hydroxymethyl-2-methylpyrimidine [cytoplasm] + ADP [cytoplasm] + proton [cytoplasm] + hydrogenphosphate [cytoplasm]
   Genes: 879295.3.192_28.peg or 879295.3.193_29.peg

62. Hypoxanthine Transport (HYXNt)
   Hypoxanthine [extracellular] <=> Hypoxanthine [cytoplasm]
   Genes: HMPREF9210_RS00730 or HMPREF9210_RS00675

63. L-isoleucine reversible transport via proton symport (ILEt2r)
   proton [extracellular] + L-isoleucine [extracellular] <=> proton [cytoplasm] + L-isoleucine [cytoplasm]
   Genes: HMPREF9210_RS02890 or HMPREF9210_RS00905

64. Transport of L-Isoleucine  via Sodium Symport (ILEt4)
   L-isoleucine [extracellular] + Sodium [extracellular] => L-isoleucine [cytoplasm] + Sodium [cytoplasm]
   Genes: 879295.3.570_27.peg

65. Lactose transport via PEP:Pyr PTS (LACpts), EC 2.8.3.1
   Lactose [extracellular] + Phosphoenolpyruvate [cytoplasm] => Lactose 6-phosphate [cytoplasm] + Pyruvate [cytoplasm]
   Genes: HMPREF9210_RS04775 or HMPREF9210_RS04770 or HMPREF9210_RS04775

66. L-leucine reversible transport via proton symport (LEUt2r)
   proton [extracellular] + L-leucine [extracellular] <=> proton [cytoplasm] + L-leucine [cytoplasm]
   Genes: HMPREF9210_RS00905 or HMPREF9210_RS02890

67. Transport of L-Leucine via Sodium Symport (LEUt4)
   L-leucine [extracellular] + Sodium [extracellular] => L-leucine [cytoplasm] + Sodium [cytoplasm]
   Genes: 879295.3.570_27.peg

68. L-lysine reversible transport via proton symport (LYSt2r)
   proton [extracellular] + L-lysine [extracellular] <=> proton [cytoplasm] + L-lysine [cytoplasm]
   Genes: 879295.3.204_27.peg

69. L-Lactate Reversible Transport via Proton Symport (L_LACt2r)
   proton [extracellular] + L-lactate [extracellular] <=> proton [cytoplasm] + L-lactate [cytoplasm]

70. maltohexaose transport via ABC system (MALTHXabc)
   ATP [cytoplasm] + Water [cytoplasm] + Maltohexaose [extracellular] => ADP [cytoplasm] + proton [cytoplasm] + Maltohexaose [cytoplasm] + hydrogenphosphate [cytoplasm]
   Genes: HMPREF9210_RS04085 or HMPREF9210_RS04090 or HMPREF9210_RS04080

71. Maltotriose transport via ABC system (MALTTRabc), EC 3.6.3
   ATP [cytoplasm] + Water [cytoplasm] + maltotriose [extracellular] => ADP [cytoplasm] + proton [cytoplasm] + maltotriose [cytoplasm] + hydrogenphosphate [cytoplasm]
   Genes: unknown gene and HMPREF9210_RS04090 and HMPREF9210_RS04080 and HMPREF9210_RS04085

72. maltose transport via ABC system (MALTabc), EC 3.6.3.19
   ATP [cytoplasm] + Water [cytoplasm] + Maltose [extracellular] => ADP [cytoplasm] + proton [cytoplasm] + Maltose [cytoplasm] + hydrogenphosphate [cytoplasm]
   Genes: HMPREF9210_RS04075 or (HMPREF9210_RS04090 and HMPREF9210_RS04080 and HMPREF9210_RS04085)

73. maltose transport via PEP:Pyr PTS (MALTpts)
   Maltose [extracellular] + Phosphoenolpyruvate [cytoplasm] => Maltose 6-phosphate [cytoplasm] + Pyruvate [cytoplasm]
   Genes: unknown genes and HMPREF9210_RS00360 and unknown gene

74. D-mannose transport via PEP:Pyr PTS (MANpts)
   D-Mannose [extracellular] + Phosphoenolpyruvate [cytoplasm] => D-Mannose 6-phosphate [cytoplasm] + Pyruvate [cytoplasm]
   Genes: HMPREF9210_RS01975 or HMPREF9210_RS01955 or HMPREF9210_RS03995 or (unknown gene and (HMPREF9210_RS04755 or HMPREF9210_RS03985) and HMPREF9210_RS00360 and HMPREF9210_RS03985 and HMPREF9210_RS03990)

75. L-methionyl-L-alanine transport via ABC system (METALAabc)
   ATP [cytoplasm] + Water [cytoplasm] + L-methionyl-L-alanine [extracellular] => ADP [cytoplasm] + proton [cytoplasm] + L-methionyl-L-alanine [cytoplasm] + hydrogenphosphate [cytoplasm]
   Genes: HMPREF9210_RS05650 or HMPREF9210_RS05640 or HMPREF9210_RS05655 or HMPREF9210_RS05635 or HMPREF9210_RS01655

76. D-methionine transport via ABC system (METDabc)
   ATP [cytoplasm] + Water [cytoplasm] + D-Methionine [extracellular] => ADP [cytoplasm] + proton [cytoplasm] + D-Methionine [cytoplasm] + hydrogenphosphate [cytoplasm]
   Genes: HMPREF9210_RS02900 and HMPREF9210_RS01830 and unknown gene

77. L-methionine S-oxide transport via ABC system (METSOX1abc)
   ATP [cytoplasm] + Water [cytoplasm] + L-Methionine Sulfoxide [extracellular] => ADP [cytoplasm] + proton [cytoplasm] + L-Methionine Sulfoxide [cytoplasm] + hydrogenphosphate [cytoplasm]
   Genes: HMPREF9210_RS01830 and HMPREF9210_RS02900 and unknown gene

78. L-methionine R-oxide transport via ABC system (METSOX2abc)
   ATP [cytoplasm] + Water [cytoplasm] + L-methionine-R-sulfoxide [extracellular] => ADP [cytoplasm] + proton [cytoplasm] + L-methionine-R-sulfoxide [cytoplasm] + hydrogenphosphate [cytoplasm]
   Genes: unknown gene and HMPREF9210_RS02900 and HMPREF9210_RS01830

79. L-methionine transport via ABC system (METabc)
   ATP [cytoplasm] + Water [cytoplasm] + L-methionine [extracellular] => ADP [cytoplasm] + proton [cytoplasm] + L-methionine [cytoplasm] + hydrogenphosphate [cytoplasm]
   Genes: 879295.3.367_23.peg

80. magnesium transport via ABC system (MG2abc), EC 3.6.3.2
   ATP [cytoplasm] + Water [cytoplasm] + magnesium [extracellular] => ADP [cytoplasm] + proton [cytoplasm] + magnesium [cytoplasm] + hydrogenphosphate [cytoplasm]

81. Menaquinone secretion (menaquinone 7) (MK7te)
   Menaquinone 7 [extracellular] => Menaquinone 7 [cytoplasm]

82. mannitol transport via PEP:Pyr PTS (MNLpts)
   D-Mannitol [extracellular] + Phosphoenolpyruvate [cytoplasm] => D-Mannitol 1-phosphate [cytoplasm] + Pyruvate [cytoplasm]
   Genes: HMPREF9210_RS00360 and unknown genes

83. manganese transport via ABC system (MNabc), EC 3.6.3.35
   ATP [cytoplasm] + Water [cytoplasm] + Mn2+ [extracellular] => ADP [cytoplasm] + proton [cytoplasm] + Mn2+ [cytoplasm] + hydrogenphosphate [cytoplasm]
   Genes: unknown gene and HMPREF9210_RS04495 and unknown genes

84. Nicotinic acid transport by proton symport reversible (NACt2r)
   proton [cytoplasm] + Nicotinate [cytoplasm] <=> proton [extracellular] + Nicotinate [extracellular]

85. Sodium Proton Antiporter (H:Na Is 1:1) (NAt3_1)
   proton [extracellular] + Sodium [cytoplasm] <=> proton [cytoplasm] + Sodium [extracellular]
   Genes: HMPREF9210_RS00665 or (WP_006738221.1 and unknown gene)

86. Transport of Ammonium ion (NH4tb), EC 3.2.1.18
   Ammonium [extracellular] <=> Ammonium [cytoplasm]

87. O2 transport in via diffusion (O2t5i)
   O2 [extracellular] => O2 [cytoplasm]

88. Octadecanoate transport via proton symport (OCDCAt2)
   proton [extracellular] + octadecanoate (n-C18:0) [extracellular] => proton [cytoplasm] + octadecanoate (n-C18:0) [cytoplasm]

89. L-phenylalanine reversible transport via proton symport (PHEt2r)
   proton [extracellular] + L-phenylalanine [extracellular] <=> proton [cytoplasm] + L-phenylalanine [cytoplasm]

90. phosphate transport via ABC system (PIabc), EC 3.6.3.27
   ATP [cytoplasm] + Water [cytoplasm] + hydrogenphosphate [extracellular] => ADP [cytoplasm] + proton [cytoplasm] + 2 hydrogenphosphate [cytoplasm]
   Genes: HMPREF9210_RS04415 and HMPREF9210_RS04420 and HMPREF9210_RS04410 and (HMPREF9210_RS04430 or HMPREF9210_RS04425)

91. Transport of Orthophosphate (PIt6b), EC 3.2.1.18
   proton [extracellular] + hydrogenphosphate [extracellular] <=> proton [cytoplasm] + hydrogenphosphate [cytoplasm]
   Genes: HMPREF9210_RS05160

92. Pantothenate transport via ECF transporter (PNTOabc)
   ATP [cytoplasm] + Water [cytoplasm] + (R)-Pantothenate [extracellular] => ADP [cytoplasm] + proton [cytoplasm] + hydrogenphosphate [cytoplasm] + (R)-Pantothenate [cytoplasm]
   Genes: 879295.3.551.peg

93. Diphosphate export via proton symport (PPIt2e)
   proton [cytoplasm] + Diphosphate [cytoplasm] => proton [extracellular] + Diphosphate [extracellular]
   Genes: HMPREF9210_RS05160

94. L-proline transport via ABC system (PROabc)
   ATP [cytoplasm] + Water [cytoplasm] + L-proline [extracellular] => ADP [cytoplasm] + proton [cytoplasm] + hydrogenphosphate [cytoplasm] + L-proline [cytoplasm]
   Genes: HMPREF9210_RS01880

95. Putrescine-ABC transport (PTRCabc), EC 3.6.3.31
   ATP [cytoplasm] + Water [cytoplasm] + Putrescine [extracellular] => ADP [cytoplasm] + proton [cytoplasm] + hydrogenphosphate [cytoplasm] + Putrescine [cytoplasm]
   Genes: unknown gene and HMPREF9210_RS01560 and unknown genes and HMPREF9210_RS01555 and unknown gene and HMPREF9210_RS01550

96. Pyridoxine transport via ECF transporter (PYDXNabc)
   ATP [cytoplasm] + Water [cytoplasm] + Pyridoxine [extracellular] => ADP [cytoplasm] + proton [cytoplasm] + hydrogenphosphate [cytoplasm] + Pyridoxine [cytoplasm]
   Genes: 879295.3.653_18.peg

97. riboflavin transport in via proton symport reversible (RIBFLVt2r)
   proton [extracellular] + Riboflavin [extracellular] <=> proton [cytoplasm] + Riboflavin [cytoplasm]
   Genes: HMPREF9210_RS05925

98. Riboflavin Transport (ATP Dependent) (RIBFLVt3)
   ATP [cytoplasm] + Water [cytoplasm] + Riboflavin [extracellular] => ADP [cytoplasm] + proton [cytoplasm] + hydrogenphosphate [cytoplasm] + Riboflavin [cytoplasm]
   Genes: 879295.3.1170.peg

99. salicin transport via PEP:Pyr PTS (SALCpts)
   Phosphoenolpyruvate [cytoplasm] + Salicin [extracellular] => Pyruvate [cytoplasm] + Salicin 6-phosphate [cytoplasm]
   Genes: unknown gene and HMPREF9210_RS00360 and unknown genes

100. D sorbitol transport via PEPPyr PTS (SBTpts)
   Phosphoenolpyruvate [cytoplasm] + D-glucitol [extracellular] => Pyruvate [cytoplasm] + D-Sorbitol 6-phosphate [cytoplasm]
   Genes: HMPREF9210_RS03130 and unknown genes and HMPREF9210_RS00360 and unknown gene

101. L-serine reversible transport via proton symport (SERt2r)
   proton [extracellular] + L-serine [extracellular] <=> proton [cytoplasm] + L-serine [cytoplasm]
   Genes: HMPREF9210_RS01465

102. Siroheme transport via ABC system (SHEMEabc)
   ATP [cytoplasm] + Water [cytoplasm] + Siroheme [extracellular] => ADP [cytoplasm] + proton [cytoplasm] + hydrogenphosphate [cytoplasm] + Siroheme [cytoplasm]

103. sulfate transport in via proton symport (SO4t2)
   proton [extracellular] + sulfate [extracellular] <=> proton [cytoplasm] + sulfate [cytoplasm]

104. spermidine transport via ABC system (SPMDabc), EC 3.6.3.31
   ATP [cytoplasm] + Water [cytoplasm] + Spermidine [extracellular] => ADP [cytoplasm] + proton [cytoplasm] + hydrogenphosphate [cytoplasm] + Spermidine [cytoplasm]
   Genes: unknown gene and HMPREF9210_RS01560 and unknown genes and HMPREF9210_RS01555 and HMPREF9210_RS01550 and unknown gene

105. succinate transport via proton symport (SUCCt2r)
   proton [extracellular] + Succinate [extracellular] <=> proton [cytoplasm] + Succinate [cytoplasm]

106. sucrose transport via PEP:Pyr PTS (SUCpts), EC 2.7.1.69
   Phosphoenolpyruvate [cytoplasm] + Sucrose [extracellular] => Pyruvate [cytoplasm] + Sucrose 6-phosphate [cytoplasm]
   Genes: unknown gene and HMPREF9210_RS00360 and unknown genes

107. Thiamine Transport in via Proton Antiport (THMt3)
   proton [cytoplasm] + Thiamin [extracellular] <=> proton [extracellular] + Thiamin [cytoplasm]
   Genes: HMPREF9210_RS01630

108. L-threonine reversible transport via proton symport (THRt2r)
   proton [extracellular] + L-threonine [extracellular] <=> proton [cytoplasm] + L-threonine [cytoplasm]

109. trehalose transport via PEP:Pyr PTS (TREpts), EC 2.7.1.69
   Phosphoenolpyruvate [cytoplasm] + Trehalose [extracellular] => Pyruvate [cytoplasm] + alpha,alpha-Trehalose 6-phosphate [cytoplasm]
   Genes: unknown genes and HMPREF9210_RS00360 and unknown gene

110. L-tryptophan reversible transport via proton symport (TRPt2r)
   proton [extracellular] + L-tryptophan [extracellular] <=> proton [cytoplasm] + L-tryptophan [cytoplasm]

111. L-tyrosine reversible transport via proton symport (TYRt2r)
   proton [extracellular] + L-tyrosine [extracellular] <=> proton [cytoplasm] + L-tyrosine [cytoplasm]

112. uracil transport in via proton symport (URAt2)
   proton [extracellular] + uracil [extracellular] => proton [cytoplasm] + uracil [cytoplasm]
   Genes: HMPREF9210_RS01630 or HMPREF9210_RS02275

113. L-valine reversible transport via proton symport (VALt2r)
   proton [extracellular] + L-valine [extracellular] <=> proton [cytoplasm] + L-valine [cytoplasm]
   Genes: HMPREF9210_RS00905 or HMPREF9210_RS02890

114. L-Valine Transport in via Sodium Symport (VALt4)
   Sodium [extracellular] + L-valine [extracellular] => Sodium [cytoplasm] + L-valine [cytoplasm]
   Genes: 879295.3.570_27.peg

115. xanthine transport in via proton symport (XANt2r)
   proton [extracellular] + Xanthine [extracellular] <=> proton [cytoplasm] + Xanthine [cytoplasm]
   Genes: 879295.3.183.peg or 879295.3.699.peg

116. Major Facilitator(MFS) TCDB:2.A.1.14.6 (r2137)
   Chloride [extracellular] <=> Chloride [cytoplasm]

117. Copper transport via ABC system (Cuabc), EC 3.6.3.4
   ATP [cytoplasm] + Cu2+ [extracellular] + Water [cytoplasm] => ADP [cytoplasm] + Cu2+ [cytoplasm] + proton [cytoplasm] + hydrogenphosphate [cytoplasm]
   Genes: WP_006731240.1

118. Copper export via ATPase (Cut1), EC 3.6.3, 3.6.3.4
   ATP [cytoplasm] + Cu2+ [cytoplasm] + Water [cytoplasm] => ADP [cytoplasm] + Cu2+ [extracellular] + proton [cytoplasm] + hydrogenphosphate [cytoplasm]
   Genes: WP_006731240.1

Genes: HMPREF9210_RS04385, HMPREF9210_RS00360, HMPREF9210_RS05650, HMPREF9210_RS05640, HMPREF9210_RS05655, HMPREF9210_RS01655, HMPREF9210_RS05635, 879295.3.291.peg, HMPREF9210_RS01630, HMPREF9210_RS04075, 879295.3.1025_30.peg, HMPREF9210_RS03625, WP_006731145.1, WP_006731240.1, HMPREF9210_RS01465, 879295.3.577_25.peg, 879295.3.740_26.peg, 879295.3.741_27.peg, HMPREF9210_RS02065, HMPREF9210_RS00560, HMPREF9210_RS00550, HMPREF9210_RS02255, HMPREF9210_RS01880, HMPREF9210_RS05535, HMPREF9210_RS01505, HMPREF9210_RS01495, HMPREF9210_RS04240, HMPREF9210_RS04555, 879295.3.291_7.peg, 879295.3.798_16.peg, 879295.3.192_28.peg, 879295.3.193_29.peg, HMPREF9210_RS00730, HMPREF9210_RS00675, HMPREF9210_RS02890, HMPREF9210_RS00905, 879295.3.570_27.peg, HMPREF9210_RS04775, HMPREF9210_RS04770, 879295.3.204_27.peg, HMPREF9210_RS04085, HMPREF9210_RS04090, HMPREF9210_RS04080, HMPREF9210_RS01975, HMPREF9210_RS01955, HMPREF9210_RS03995, HMPREF9210_RS04755, HMPREF9210_RS03985, HMPREF9210_RS03990, HMPREF9210_RS02900, HMPREF9210_RS01830, 879295.3.367_23.peg, HMPREF9210_RS04495, HMPREF9210_RS00665, WP_006738221.1, HMPREF9210_RS04415, HMPREF9210_RS04420, HMPREF9210_RS04410, HMPREF9210_RS04430, HMPREF9210_RS04425, HMPREF9210_RS05160, 879295.3.551.peg, HMPREF9210_RS01560, HMPREF9210_RS01555, HMPREF9210_RS01550, 879295.3.653_18.peg, HMPREF9210_RS05925, 879295.3.1170.peg, HMPREF9210_RS03130, HMPREF9210_RS02275, 879295.3.183.peg, 879295.3.699.peg, HMPREF9210_RS01605, HMPREF9210_RS02915, HMPREF9210_RS03255, HMPREF9210_RS03250, HMPREF9210_RS02910